A KEGG organism pathway
Organism: Francisella tularensis subsp. mediasiatica FSC147 (Prokaryotes > Bacteria > other Gammaproteobacteria > Francisella)
The steps and any description are KEGG's general ones. This genome's genes are matched to them by orthology.

Reaction sequence 1 (genes listed for only part of it)
(1) GTP => 2,5-Diamino-6-(5-phospho-D-ribosylamino)pyrimidin-4(3H)-one. GTP + 4 H2O <=> Formate + 2,5-Diamino-6-(5-phospho-D-ribosylamino)pyrimidin-4(3H)-one + 2 Orthophosphate (R00425, EC 3.5.4.25). Catalysed by 3,4-dihydroxy 2-butanone 4-phosphate synthase / GTP cyclohydrolase II: FTM_0047.
(2) 2,5-Diamino-6-(5-phospho-D-ribosylamino)pyrimidin-4(3H)-one => 5-Amino-6-(5'-phosphoribosylamino)uracil. 2,5-Diamino-6-(5-phospho-D-ribosylamino)pyrimidin-4(3H)-one + H2O <=> 5-Amino-6-(5'-phosphoribosylamino)uracil + Ammonia (R03459, EC 3.5.4.26). Catalysed by diaminohydroxyphosphoribosylaminopyrimidine deaminase / 5-amino-6-(5-phosphoribosylamino)uracil reductase: ribD (FTM_0049).
(3) 5-Amino-6-(5'-phosphoribosylamino)uracil => 5-Amino-6-(5'-phospho-D-ribitylamino)uracil. 5-Amino-6-(5'-phospho-D-ribitylamino)uracil + NADP+ <=> 5-Amino-6-(5'-phosphoribosylamino)uracil + NADPH + H+ (R03458, EC 1.1.1.193). Catalysed by diaminohydroxyphosphoribosylaminopyrimidine deaminase / 5-amino-6-(5-phosphoribosylamino)uracil reductase: ribD.
(4) 5-Amino-6-(5'-phospho-D-ribitylamino)uracil => 5-Amino-6-(1-D-ribitylamino)uracil. Reaction R07280. No gene is listed for this step.
(5) New starting compound: D-Ribulose 5-phosphate => L-3,4-Dihydroxybutan-2-one 4-phosphate. D-Ribulose 5-phosphate <=> L-3,4-Dihydroxybutan-2-one 4-phosphate + Formate (R07281, EC 4.1.99.12). Catalysed by 3,4-dihydroxy 2-butanone 4-phosphate synthase / GTP cyclohydrolase II: FTM_0047.
(6) 5-Amino-6-(1-D-ribitylamino)uracil + L-3,4-Dihydroxybutan-2-one 4-phosphate => 6,7-Dimethyl-8-(D-ribityl)lumazine. 5-Amino-6-(1-D-ribitylamino)uracil + L-3,4-Dihydroxybutan-2-one 4-phosphate <=> 6,7-Dimethyl-8-(D-ribityl)lumazine + 2 H2O + Orthophosphate (R04457, EC 2.5.1.78). Catalysed by 6,7-dimethyl-8-ribityllumazine synthase: ribH (FTM_0046).
(7) 6,7-Dimethyl-8-(D-ribityl)lumazine => Riboflavin. 2 6,7-Dimethyl-8-(D-ribityl)lumazine <=> Riboflavin + 5-Amino-6-(1-D-ribitylamino)uracil (R00066, EC 2.5.1.9). Catalysed by riboflavin synthase: ribC (FTM_0048).
(8) Riboflavin => FMN. ATP + Riboflavin <=> ADP + FMN (R00549, EC 2.7.1.26). Catalysed by riboflavin kinase / FMN adenylyltransferase: ribF (FTM_0504).
(9) FMN => FAD. ATP + FMN <=> Diphosphate + FAD (R00161, EC 2.7.7.2). Catalysed by riboflavin kinase / FMN adenylyltransferase: ribF.

This pathway is Riboflavin metabolism - Francisella tularensis subsp. mediasiatica FSC147.
KEGG pathway ftm00740
Class: Metabolism > Metabolism of cofactors and vitamins
